Lipopolysaccharide biosynthesis in an organism or community that the file does not name
Subsystem of bin72.mdl (vicru93/Community-scale-metabolic-modelling-in-AD), a genome-scale metabolic model of an organism or community that the file does not name. It holds 12 reactions and 15 genes.
The model file names no subsystems; reactions are grouped by the subsystem or pathway that their identifiers have in BiGG, VMH, KEGG or MetaCyc, so a group may be only a fragment of its pathway.

1. (R)-3-Hydroxytetradecanoly-[acyl-carrier-protein]:UDP-N-acetyl-glucosamine 3-O-(3-hydroxytetradecanoyl)transferase (rxn06729_c0), EC 2.3.1.129
   UDP-N-acetylglucosamine + H+ + HMA => UDP-3-O-(beta-hydroxymyristoyl)-N-acetylglucosamine + ACP  (cytosol)
   Genes: bin72.fa_assembly.RAST.CDS.1952 and bin72.fa_assembly.RAST.CDS.367_mRNA and bin72.fa_assembly.RAST.CDS.367 and bin72.fa_assembly.RAST.CDS.1952_mRNA

2. UDP-3-O-[(3R)-3-hydroxymyristoyl]-N-acetylglucosamine amidohydrolase (rxn03146_c0), EC 3.5.1.108
   H2O + UDP-3-O-(beta-hydroxymyristoyl)-N-acetylglucosamine <=> Acetate + UDP-3-O-(beta-hydroxymyristoyl)-D-glucosamine  (cytosol)
   Genes: bin72.fa_assembly.RAST.CDS.1953 and bin72.fa_assembly.RAST.CDS.2044

3. (3R)-3-hydroxymyristoyl-[acyl-carrier protein]:UDP-3-O-[(3R)-3-hydroxymyristoyl]-alpha-D-glucosamine N-acetyltransferase (rxn06723_c0), EC 2.3.1.191
   UDP-3-O-(beta-hydroxymyristoyl)-D-glucosamine + HMA => UDP-2,3-bis(3-hydroxytetradecanoyl)glucosamine + ACP  (cytosol)
   Genes: bin72.fa_assembly.RAST.CDS.2043

4. UDP-2,3-bis(3-hydroxytetradecanoyl)glucosamine:2,3-bis-(3-hydroxytetradecanoyl)-alpha-D-glucosaminyl-1-phosphate 2,3-bis(3-hydroxytetradecanoyl)-glucosaminyltransferase (rxn03159_c0), EC 2.4.1.182
   UDP-2,3-bis(3-hydroxytetradecanoyl)glucosamine + Lipid X <=> UDP + Lipid A disaccharide  (cytosol)
   Genes: bin72.fa_assembly.RAST.CDS.363 and bin72.fa_assembly.RAST.CDS.363_mRNA

5. ATP:2,3,2',3'-tetrakis(3-hydroxytetradecanoyl)-D-glucosaminyl-beta-D-1,6-glucosaminyl-alpha-phosphate 4-O'-phosphotransferase (rxn03181_c0), EC 2.7.1.130
   ATP + Lipid A disaccharide => ADP + H+ + Lipid IV(A)  (cytosol)
   Genes: bin72.fa_assembly.RAST.CDS.1046_mRNA and bin72.fa_assembly.RAST.CDS.1046

6. CMP-3-deoxy-D-manno-oct-2-ulosonate:lipid IVA 3-deoxy-D-manno-oct-2-ulosonate transferase (rxn03182_c0), EC 2.4.99.12
   CMP-KDO + Lipid IV(A) => CMP + H+ + KDO-lipid IV(A)  (cytosol)

7. CMP-3-deoxy-D-manno-oct-2-ulosonate:(KDO)-lipid IVA 3-deoxy-D-manno-oct-2-ulosonate transferase (rxn03439_c0), EC 2.4.99.13
   KDO-lipid IV(A) + CMP-KDO => CMP + H+ + kdo2-lipid iva  (cytosol)

8. Endotoxin Synthesis (lauroyl transferase) (rxn06865_c0), EC 2.3.1.-, 2.3.1.241
   kdo2-lipid iva + Dodecanoyl-ACP => Lauroyl-KDO2-lipid IV(A) + ACP  (cytosol)
   Genes: (bin72.fa_assembly.RAST.CDS.1617 and bin72.fa_assembly.RAST.CDS.1617_mRNA) or bin72.fa_assembly.RAST.CDS.1617

9. UDP-2,3-bis[(3R)-3-hydroxymyristoyl]-alpha-D-glucosamine 2,3-bis[(3R)-3-hydroxymyristoyl]-beta-D-glucosaminyl 1-phosphate phosphohydrolase (rxn03130_c0), EC 3.6.1.54
   H2O + UDP-2,3-bis(3-hydroxytetradecanoyl)glucosamine => 2 H+ + UMP + Lipid X  (cytosol)
   Genes: bin72.fa_assembly.RAST.CDS.349 and bin72.fa_assembly.RAST.CDS.349_mRNA

10. phosphoenolpyruvate:D-arabinose-5-phosphate C-(1-carboxyvinyl)transferase (phosphate-hydrolysing, 2-carboxy-2-oxoethyl-forming) (rxn02331_c0), EC 2.5.1.55, 4.1.2.16
   H2O + Phosphoenolpyruvate + D-Arabinose5-phosphate => 3-Deoxy-D-manno-octulosonate8-phosphate + Phosphate  (cytosol)

11. 3-Deoxy-D-manno-octulosonate-8-phosphate 8-phosphohydrolase (rxn02404_c0), EC 3.1.3.45
   H2O + 3-Deoxy-D-manno-octulosonate8-phosphate => KDO + Phosphate  (cytosol)

12. CTP:3-deoxy-D-manno-octulosonate cytidylyltransferase (rxn02405_c0), EC 2.7.7.38
   CTP + KDO => CMP-KDO + PPi + H+  (cytosol)

Genes: bin72.fa_assembly.RAST.CDS.1046_mRNA, bin72.fa_assembly.RAST.CDS.1046, bin72.fa_assembly.RAST.CDS.363, bin72.fa_assembly.RAST.CDS.363_mRNA, bin72.fa_assembly.RAST.CDS.2043, bin72.fa_assembly.RAST.CDS.1953, bin72.fa_assembly.RAST.CDS.2044, bin72.fa_assembly.RAST.CDS.1617, bin72.fa_assembly.RAST.CDS.1617_mRNA, bin72.fa_assembly.RAST.CDS.1952, bin72.fa_assembly.RAST.CDS.367_mRNA, bin72.fa_assembly.RAST.CDS.367, bin72.fa_assembly.RAST.CDS.1952_mRNA, bin72.fa_assembly.RAST.CDS.349, bin72.fa_assembly.RAST.CDS.349_mRNA